One subsystem of Gut microbiome atlas model msp_0133, a genome-scale metabolic model of Coprococcus sp. 2789STDY5608819 / [Clostridium] sp. CAG:264 (metagenomic species pangenome msp_0133): 13 reactions.
The model file names no subsystems; reactions are grouped by the subsystem or pathway that their identifiers have in BiGG, VMH, KEGG or MetaCyc, so a group may be only a fragment of its pathway.

1. GTP 7,8-8,9-dihydrolase, EC 3.5.4.16
   H2O + GTP -> Formamidopyrimidine nucleoside triphosphate  (cytosol)

2. Formamidopyrimidine nucleoside triphosphate 7,8-8,9-dihydrolase, EC 3.5.4.16
   H2O + Formamidopyrimidine nucleoside triphosphate <-> Formate + H+ + 2,5-Diaminopyrimidine nucleoside triphosphate  (cytosol)

3. GTP 7,8-8,9-dihydrolase, EC 3.5.4.16, 6.-.-.-
   2,5-Diaminopyrimidine nucleoside triphosphate <-> 2,5-Diamino-6-(5'-triphosphoryl-3',4'-trihydroxy-2'-oxopentyl)- amino-4-oxopyrimidine  (cytosol)

4. 2-Amino-4-hydroxy-6-(erythro-1,2,3-trihydroxypropyl), EC 3.5.4.16
   2,5-Diamino-6-(5'-triphosphoryl-3',4'-trihydroxy-2'-oxopentyl)- amino-4-oxopyrimidine -> H2O + 7,8-Dihydroneopterin 3'-triphosphate  (cytosol)

5. 2-Amino-4-hydroxy-6-(erythro-1,2,3-trihydroxypropyl), EC 4.2.3.12
   7,8-Dihydroneopterin 3'-triphosphate <-> H+ + Triphosphate + 6-Pyruvoyltetrahydropterin  (cytosol)

6. 2-Amino-4-hydroxy-6-(erythro-1,2,3-trihydroxypropyl), EC 3.1.3.1
   3 H2O + 7,8-Dihydroneopterin 3'-triphosphate -> 3 Phosphate + 3 H+ + Dihydroneopterin  (cytosol)

7. 2-Amino-4-hydroxy-6-(D-erythro-1,2,3-trihydroxypropyl)-7,8-, EC 4.1.2.25
   Dihydroneopterin <-> Glycolaldehyde + 6-hydroxymethyl dihydropterin  (cytosol)

8. 2-Amino-4-hydroxy-6-hydroxymethyl-7,8-dihydropteridine:4-, EC 2.5.1.15
   ABEE + 6-hydroxymethyl dihydropterin -> H2O + Dihydropteroate  (cytosol)

9. 7,8-dihydropteroate:L-glutamate ligase (ADP-forming), EC 6.3.2.12, 6.3.2.17
   ATP + L-Glutamate + Dihydropteroate -> ADP + Phosphate + H+ + Dihydrofolate  (cytosol)

10. ATP:2-amino-4-hydroxy-6-hydroxymethyl-7,8-dihydropteridine, EC 2.7.6.3
   ATP + 6-hydroxymethyl dihydropterin -> AMP + 2-Amino-4-hydroxy-6-hydroxymethyl-7-8-dihydropteridinediphosphate  (cytosol)

11. 2-Amino-4-hydroxy-6-hydroxymethyl-7,8-dihydropteridine-, EC 2.5.1.15
   ABEE + 2-Amino-4-hydroxy-6-hydroxymethyl-7-8-dihydropteridinediphosphate -> PPi + Dihydropteroate  (cytosol)

12. Tetrahydrofolate:L-glutamate gamma-ligase (ADP-forming), EC 6.3.2.17
   ATP + L-Glutamate + Tetrahydrofolate -> ADP + Phosphate + H+ + THF-L-glutamate  (cytosol)

13. 4-amino-4-deoxychorismate pyruvate-lyase, EC 4.1.3.38
   ADC -> Pyruvate + H+ + ABEE  (cytosol)

Subsystem: Folate biosynthesis